Oxidative Phosphorylation in an organism or community that the file does not name
Subsystem of SRR9205890.asm1 (Gibbons-Lab/2021_microbiome_course_data), a genome-scale metabolic model of an organism or community that the file does not name. It holds 27 reactions and 38 genes.
The model file names no subsystems; reactions are grouped by the subsystem or pathway that their identifiers have in BiGG, VMH, KEGG or MetaCyc, so a group may be only a fragment of its pathway.

reaction | equation | compartment | EC | gene rule | PMID
ATPS4rpp: ATP synthase (four protons for one ATP) (periplasm) | ADP [cytosol] + 4 H+ [periplasm] + Phosphate [cytosol] <=> ATP [cytosol] + H2O [cytosol] + 3 H+ [cytosol] | several | 3.6.3.14 | (k141_26_358 and k141_26_365) or (k141_26_365 and k141_26_366) or (k141_26_358 and k141_26_361 and k141_26_365) or (k141_26_358 and k141_26_361 and k141_26_363 and k141_26_365) | -
CA2abc: Calcium transport via ABC system | ATP [cytosol] + Calcium [extracellular space] + H2O [cytosol] => ADP [cytosol] + Calcium [cytosol] + H+ [cytosol] + Phosphate [cytosol] | several | 3.6.3.8 | k141_5_15 | -
CYO1_KT: Ubiquinol   cytochrome c reductase | 2 Ferricytochrome c C42H52FeN8O6S2 [cytosol] + 2 H+ [cytosol] + Ubiquinol-8 [cytosol] => 2 Ferrocytochrome c C42H53FeN8O6S2 [cytosol] + 2 H+ [periplasm] + Ubiquinone-8 [cytosol] | several | - | - | -
CYTBD: Cytochrome oxidase bd (ubiquinol-8: 2 protons) | 2 H+ [cytosol] + 0.5 O2 [cytosol] + Ubiquinol-8 [cytosol] => H2O [cytosol] + 2 H+ [extracellular space] + Ubiquinone-8 [cytosol] | several | - | k141_26_42 | -
CYTBDpp: Cytochrome oxidase bd (ubiquinol-8: 2 protons) (periplasm) | 2 H+ [cytosol] + 0.5 O2 [cytosol] + Ubiquinol-8 [cytosol] => H2O [cytosol] + 2 H+ [periplasm] + Ubiquinone-8 [cytosol] | several | - | k141_26_42 | -
HYD1pp: Hydrogenase (ubiquinone-8: 2 protons) (periplasm) | Hydrogen [cytosol] + 2 H+ [cytosol] + Ubiquinone-8 [cytosol] => 2 H+ [periplasm] + Ubiquinol-8 [cytosol] | several | - | k141_23_69 | -
LDH_D2: D-lactate dehydrogenase | D-Lactate + Ubiquinone-8 => Pyruvate + Ubiquinol-8 | cytosol | - | k141_35_133 | -
POX: Pyruvate oxidase | H2O + Pyruvate + Ubiquinone-8 => Acetate + CO2 + Ubiquinol-8 | cytosol | - | k141_48_42 | -
L_LACD2: L-Lactate dehydrogenase (ubiquinone) | L-Lactate + Ubiquinone-8 => Pyruvate + Ubiquinol-8 | cytosol | 1.1.2.3 | k141_28_144 | -
NADH16pp: NADH dehydrogenase (ubiquinone-8 & 3 protons) (periplasm) | 4 H+ [cytosol] + Nicotinamide adenine dinucleotide - reduced [cytosol] + Ubiquinone-8 [cytosol] => 3 H+ [periplasm] + Nicotinamide adenine dinucleotide [cytosol] + Ubiquinol-8 [cytosol] | several | 1.6.5.3 | (k141_23_68 and k141_23_69 and k141_23_70 and k141_23_71 and k141_23_73 and k141_23_75) or (k141_23_68 and k141_23_69 and k141_23_70 and k141_23_71 and k141_23_73 and k141_23_75 and k141_23_77) or (k141_23_68 and k141_23_69 and k141_23_70 and k141_23_73 and k141_23_74 and k141_23_75 and k141_23_77) | -
NADH18pp: NADH dehydrogenase (demethylmenaquinone-8 & 3 protons) (periplasm) | 2-Demethylmenaquinone 8 [cytosol] + 4 H+ [cytosol] + Nicotinamide adenine dinucleotide - reduced [cytosol] => 2-Demethylmenaquinol 8 [cytosol] + 3 H+ [periplasm] + Nicotinamide adenine dinucleotide [cytosol] | several | 1.6.5.3 | (k141_23_68 and k141_23_69 and k141_23_70 and k141_23_71 and k141_23_73 and k141_23_75) or (k141_23_68 and k141_23_69 and k141_23_70 and k141_23_71 and k141_23_73 and k141_23_75 and k141_23_77) | -
NADH5: NADH dehydrogenase (ubiquinone-8 ) | H+ + Nicotinamide adenine dinucleotide - reduced + Ubiquinone-8 => Nicotinamide adenine dinucleotide + Ubiquinol-8 | cytosol | - | k141_23_77 or k141_49_48 or (k141_23_69 and k141_23_70 and k141_23_71 and k141_23_73 and k141_23_75 and k141_23_76) | -
NADH9: NADH dehydrogenase (demethylmenaquinone-8 & 0 protons) | 2-Demethylmenaquinone 8 + H+ + Nicotinamide adenine dinucleotide - reduced => 2-Demethylmenaquinol 8 + Nicotinamide adenine dinucleotide | cytosol | - | k141_49_48 or (k141_23_68 and k141_23_69 and k141_23_70 and k141_23_71 and k141_23_75) or (k141_23_69 and k141_23_70 and k141_23_71 and k141_23_73 and k141_23_75 and k141_23_76) | -
NADTRHD: NAD transhydrogenase | Nicotinamide adenine dinucleotide + Nicotinamide adenine dinucleotide phosphate - reduced => Nicotinamide adenine dinucleotide - reduced + Nicotinamide adenine dinucleotide phosphate | cytosol | 1.6.1.1, 1.6.1.2, 1.6.1.3 | k141_25_33 or k141_25_47 | -
NTRIR2x: Nitrite Reductase (NADH) | 5 H+ + 3 Nicotinamide adenine dinucleotide - reduced + Nitrite => 2 H2O + 3 Nicotinamide adenine dinucleotide + Ammonium | cytosol | 1.7.1.15, 1.7.1.4 | k141_35_7 | -
PPK: Polyphosphate kinase | ATP + Phosphate => ADP + Diphosphate | cytosol | - | k141_11_84 or k141_28_250 or k141_48_57 | -
PPK2: Polyphosphate kinase | ATP + Diphosphate => ADP + Inorganic triphosphate | cytosol | - | k141_11_84 or k141_28_250 or k141_48_57 | -
QMO2: Quinol monooxygenase (Ubiquinol-8) | 2 O2 + Ubiquinol-8 => 2 H+ + 2 Superoxide anion + Ubiquinone-8 | cytosol | - | - | -
SUCD4: Succinate dehyrdogenase | Flavin adenine dinucleotide reduced + Ubiquinone-8 => Flavin adenine dinucleotide oxidized + Ubiquinol-8 | cytosol | - | k141_48_27 | -
SUCDi: Succinate dehydrogenase (irreversible) | Ubiquinone-8 + Succinate => Fumarate + Ubiquinol-8 | cytosol | - | k141_8_22 or (k141_3_17 and k141_8_22) | -
THD2pp: NAD(P) transhydrogenase (periplasm) | 2 H+ [periplasm] + Nicotinamide adenine dinucleotide - reduced [cytosol] + Nicotinamide adenine dinucleotide phosphate [cytosol] => 2 H+ [cytosol] + Nicotinamide adenine dinucleotide [cytosol] + Nicotinamide adenine dinucleotide phosphate - reduced [cytosol] | several | 1.6.1.1 | k141_25_47 | -
TRDR: Thioredoxin reductase (NADPH) | H+ + Nicotinamide adenine dinucleotide phosphate - reduced + Oxidized thioredoxin => Nicotinamide adenine dinucleotide phosphate + Reduced thioredoxin | cytosol | 1.6.4.5, 1.8.1.9 | k141_10_122 or k141_11_58 or k141_23_213 or k141_25_200 or k141_9_73 or (k141_10_122 and k141_9_73) or (k141_23_213 and k141_9_73) or (k141_23_213 and k141_25_173 and k141_9_73) | -
CYTBD2pp: Cytochrome oxidase bd (menaquinol-8: 2 protons) (periplasm) | 2 H+ [cytosol] + Menaquinol 8 [cytosol] + 0.5 O2 [cytosol] => H2O [cytosol] + 2 H+ [periplasm] + Menaquinone 8 [cytosol] | several | - | k141_26_42 or (k141_10_41 and k141_26_304 and k141_26_42) | -
L_LACD3: L-Lactate dehydrogenase (menaquinone) | L-Lactate + Menaquinone 8 => Menaquinol 8 + Pyruvate | cytosol | 1.1.2.3 | k141_28_144 | -
NADH10: NADH dehydrogenase (menaquinone-8 & 0 protons) | H+ + Menaquinone 8 + Nicotinamide adenine dinucleotide - reduced => Menaquinol 8 + Nicotinamide adenine dinucleotide | cytosol | - | k141_49_48 or (k141_23_68 and k141_23_69 and k141_23_70 and k141_23_71 and k141_23_75) or (k141_23_69 and k141_23_70 and k141_23_71 and k141_23_73 and k141_23_75 and k141_23_76) | -
NADH17pp: NADH dehydrogenase (menaquinone-8 & 3 protons) (periplasm) | 4 H+ [cytosol] + Menaquinone 8 [cytosol] + Nicotinamide adenine dinucleotide - reduced [cytosol] => 3 H+ [periplasm] + Menaquinol 8 [cytosol] + Nicotinamide adenine dinucleotide [cytosol] | several | 1.6.5.3 | (k141_23_68 and k141_23_69 and k141_23_70 and k141_23_71 and k141_23_73 and k141_23_75) or (k141_23_68 and k141_23_69 and k141_23_70 and k141_23_71 and k141_23_73 and k141_23_75 and k141_23_77) | -
NADPHQR3: NADPH Quinone Reductase (Menaquinone-8) | H+ + Menaquinone 8 + Nicotinamide adenine dinucleotide phosphate - reduced => Menaquinol 8 + Nicotinamide adenine dinucleotide phosphate | cytosol | - | k141_9_98 | -

Genes: k141_26_358, k141_26_365, k141_26_366, k141_26_361, k141_26_363, k141_5_15, k141_26_42, k141_10_41, k141_26_304, k141_23_69, k141_35_133, k141_28_144, k141_49_48, k141_23_68, k141_23_70, k141_23_71, k141_23_75, k141_23_73, k141_23_76, k141_23_77, k141_23_74, k141_9_98, k141_25_33, k141_25_47, k141_35_7, k141_48_42, k141_11_84, k141_28_250, k141_48_57, k141_48_27, k141_8_22, k141_3_17, k141_10_122, k141_11_58, k141_23_213, k141_25_200, k141_9_73, k141_25_173